One subsystem of Gut microbiome atlas model msp_0055, a genome-scale metabolic model of Firmicutes bacterium CAG:65 / [Clostridium] sp. 2789STDY5608883 (metagenomic species pangenome msp_0055): 3 reactions.
The model file names no subsystems; reactions are grouped by the subsystem or pathway that their identifiers have in BiGG, VMH, KEGG or MetaCyc, so a group may be only a fragment of its pathway.

1. 3'-Phospho-5'-adenylyl sulfate 3'(2')-phosphohydrolase, EC 3.1.3.7
   H2O + 3-phosphoadenylylsulfate -> Phosphate + H+ + APS  (cytosol)

2. Sulfur:oxygen oxidoreductase, EC 1.13.11.18
   H2O + O2 + S -> H+ + Sulfite  (cytosol)

3. hydrogen-sulfide:NADP+ oxidoreductase, EC 1.8.1.2, 1.8.2.2
   3 NADPH + 4 H+ + Sulfite -> 3 H2O + 3 NADP + H2S  (cytosol)

Subsystem: Sulfur metabolism